AGORA2 Escherichia coli DEC8C: Exchange/demand reaction
Organism: Escherichia coli DEC8C
579 reactions and 122 genes.

reaction | equation | compartment | EC | gene rule | PMID
DM_atp_c_: Demand for ATP, Cytosolic | ATP + H2O => ADP + H+ + phosphate | cytosol | - | - | -
dreplication: DNA replication | => DNA replication | cytosol | - | ECDEC8C_RS26410 and (WP_000059106.1 or ECDEC8C_RS26415) and unknown gene and ECDEC8C_RS18565 and ECDEC8C_RS22710 and unknown genes and ECDEC8C_RS22660 and (WP_000290793.1 or ECDEC8C_RS31400 or WP_000126670.1 or ECDEC8C_RS28630 or WP_000126691.1 or ECDEC8C_RS30410 or ECDEC8C_RS30450 or ECDEC8C_RS30405) and unknown genes and ECDEC8C_RS27735 and ECDEC8C_RS04370 and ECDEC8C_RS08745 and unknown gene and ECDEC8C_RS10490 and ECDEC8C_RS03300 and ECDEC8C_RS01620 and ECDEC8C_RS27030 and (WP_001281242.1 or ECDEC8C_RS17595) and (ECDEC8C_RS26400 or WP_000072067.1) and unknown gene and (WP_000833614.1 or WP_000710169.1 or WP_000783645.1 or WP_000016235.1 or ECDEC8C_RS22910 or WP_000918826.1) | -
pbiosynthesis: Protein biosynthesis | => Protein biosynthesis | cytosol | - | ECDEC8C_RS28045 and ECDEC8C_RS23540 and ECDEC8C_RS08690 and ECDEC8C_RS04380 and ECDEC8C_RS24265 and ECDEC8C_RS13360 and ECDEC8C_RS24300 and (WP_000004477.1 or ECDEC8C_RS24130) and ECDEC8C_RS24560 and ECDEC8C_RS24230 and ECDEC8C_RS24285 and ECDEC8C_RS24210 and ECDEC8C_RS01545 and ECDEC8C_RS24295 and ECDEC8C_RS14400 and ECDEC8C_RS19585 and ECDEC8C_RS24240 and ECDEC8C_RS23535 and ECDEC8C_RS24180 and ECDEC8C_RS19070 and ECDEC8C_RS06100 and ECDEC8C_RS24165 and ECDEC8C_RS24245 and unknown gene and ECDEC8C_RS13340 and ECDEC8C_RS29615 and ECDEC8C_RS24345 and ECDEC8C_RS24290 and ECDEC8C_RS29610 and ECDEC8C_RS19600 and ECDEC8C_RS29315 and ECDEC8C_RS18495 and ECDEC8C_RS25535 and ECDEC8C_RS01640 and ECDEC8C_RS24275 and (ECDEC8C_RS02390 or ECDEC8C_RS24190) and ECDEC8C_RS24225 and ECDEC8C_RS25970 and ECDEC8C_RS24215 and ECDEC8C_RS24280 and ECDEC8C_RS24220 and ECDEC8C_RS13370 and ECDEC8C_RS22905 and ECDEC8C_RS20475 and ECDEC8C_RS03575 and ECDEC8C_RS23760 and ECDEC8C_RS16720 and ECDEC8C_RS25540 and ECDEC8C_RS24340 and unknown gene and ECDEC8C_RS24200 and unknown gene and (ECDEC8C_RS07960 or ECDEC8C_RS27740 or ECDEC8C_RS02395) and ECDEC8C_RS13345 and ECDEC8C_RS24205 and ECDEC8C_RS12935 and ECDEC8C_RS24255 and ECDEC8C_RS24175 and ECDEC8C_RS28040 and ECDEC8C_RS13355 and ECDEC8C_RS06295 and ECDEC8C_RS26420 and ECDEC8C_RS23755 and ECDEC8C_RS14450 and ECDEC8C_RS24250 and ECDEC8C_RS23435 and ECDEC8C_RS24270 and ECDEC8C_RS24235 and (ECDEC8C_RS28980 or ECDEC8C_RS21870) and ECDEC8C_RS24185 and ECDEC8C_RS00770 and unknown gene and ECDEC8C_RS00785 and ECDEC8C_RS25975 and ECDEC8C_RS29625 and ECDEC8C_RS24260 and ECDEC8C_RS28035 | -
rtranscription: RNA transcription | => RNA transcription | cytosol | - | unknown genes and ECDEC8C_RS28050 and ECDEC8C_RS24170 and (ECDEC8C_RS23455 or WP_001031055.1) and ECDEC8C_RS28055 and ECDEC8C_RS18045 and unknown gene and ECDEC8C_RS22860 and (ECDEC8C_RS26425 or WP_000239730.1) and ECDEC8C_RS19350 and (WP_000437371.1 or ECDEC8C_RS22915) and ECDEC8C_RS19590 | -
Boundary reactions, cytosol, leaves the system: 4-Hydroxy-benzyl alcohol; 5-deoxyribose; 5-Methylthio-D-ribose; S-Adenosyl-4-methylthio-2-oxobutanoate; glycolaldehyde; Hydroquinone; Sodium; Biotin; 5-Deoxyadenosine; glycine betaine; KDO(2)-lipid IV(A) with laurate; [ThiS protein].
Boundary reactions, cytosol, both ways: 4,5-dihydroxy-2,3-pentanedione; Produced biomass; 5,6-Dimethylbenzimidazole; Sulfur; Thiocarboxy-[ThiS protein].
Boundary reactions, extracellular space, both ways: 1,5-Diaminopentane; 1-hydroxy S-ibuprofen; 1-hydroxy S-ibuprofen-glucuronide; 1-OH-midazolam-glucuronide; 1-OH-midazolam; 2-Dehydro-3-deoxy-D-gluconate; 2-Demethylmenaquinone 8; 2-hydroxy-atorvastatin-acid / ortho-hydroxy-atorvastatin acid; 2-hydroxy-atorvastatin-acyl-glucuronide; 2-hydroxy-atorvastatin-lactone / ortho-hydroxy-atorvastatin lactone; 2-hydroxy-atorvastatin-lactone-glucuronide; 2-hydroxy-S-ibuprofen; 2-hydroxy S-ibuprofen-glucuronide; 2-Oxobutanoate; 2-Hydroxycarbamazepine; 2-Hydroxy Carbamazepine Glucuronide; 2-Hydroxymetronidazole; 2-Hydroxymetronidazole Glucuronide; (3,4-dihydroxyphenyl)acetate; L-dopa; 3-hydroxy S-ibuprofen; 3-hydroxy S-ibuprofen-glucuronide; 3-Hydroxyphenylacetate; 3-methoxy-acetaminophen; 3-Hydroxycarbamazepine; 3-Hydroxy Carbamazepine Glucuronide; 3-Hydroxydesloratadine; 3-Hydroxydesloratadine Glucuronide; 3-Hydroxy N-Desethylamiodarone (3-Hydroxy_MDEA) (M8); 3-Hydroxy N-Desethylamiodarone Glucuronide (3-Hydroxy_MDEA_Glc) (M15); 3-Hydroxymorphinan; 3-Hydroxymorphinan O-Glucuronide; 4-Aminobutanoate; 4-Aminobenzoate; 4-Dehydroxytempol; 4-Dehydroxytempol 1-O-Glucuronide; 4-OH-midazolam-glucuronide; (4-hydroxyphenyl)acetaldehyde; 4-Hydroxydiclofenac; 4-Hydroxydiclofenac Glucuronide; 4-Hydroxybenzyl Ketoprofen; 4-Hydroxybenzyl Ketoprofen Glucuronide; 4-Hydroxy Levamisole (M1); 4-Hydroxy Levamisole Glucuronide; 4-Hydroxymethamphetamine; 4-Hydroxymethamphetamine Glucuronide; 4-Hydroxypropanolol; 4-Hydroxypropranolol Glucuronide; 4-Hydroxytriazolam; 4-Hydroxy Triazolam Glucuronide; 4-Hydroxyvoriconazole; 4-Hydroxyvoriconazole Glucuronide; 4-OH-midazolam; 5-Fluorouracil; 5-Methyltetrahydrofolate; 5-Hydroxy-Sulfapyridine; 5-Hydroxy-Sulfapyridine-O-Glucuronide; 5-hydroxy-fluvastatin; 5-hydroxy-fluvastatin-glucuronide; 6-beta-OH-gliclazide; 6-beta-OH-gliclazide-glucuronide; 6-hydroxy-fluvastatin; 6-hydroxy-fluvastatin-glucuronide; 7-Aminoclonazepam; 7-beta-OH-gliclazide; 7-beta-OH-gliclazide-glucuronide; 7-Dehydrochenodeoxycholate; 3alpha,12alpha-Dihydroxy-7-oxo-5beta-cholanate; 7-hydroxy-Efavirenz; 7-hydroxy-Efavirenz Glucuronide; 8,14-Dihydroxyefavirenz; 8,14-Dihydroxyefavirenz Glucuronide; 8-hydroxy-Efavirenz; 8-hydroxy-Efavirenz Glucuronide; chenodeoxycholate; L-cysteate(1-); N-Hydroxylated Phenacetin; N-Hydroxylated Phenacetin Glucuronide; R-6-Hydroxywarfarin; R-6-Hydroxywarfarin Glucuronate; R-7-Hydroxywarfarin; R-7-Hydroxy Warfarin Glucuronate; R-8-Hydroxywarfarin; R-8-Hydroxywarfarin Glucuronate; S-4-Hydroxywarfarin; S-4-Hydroxywarfarin Glucuronate; S-6-Hydroxywarfarin; S-6-Hydroxywarfarin Glucuronate; Acetate; Acetyl 4-Aminobenzoylglycine; Acetyl 4-Aminobenzoylglycine Glucuronide; Acetaldehyde; N-acetyl-D-glucosamine; acetaminophen/ paracetamol; Acetaminophen Glucuronide; Acetaminophen glucuronide; Adenosine; Adenosylcobalamin; 2-Oxoglutarate; D-alanine; L-alanine; L-alanyl-L-aspartate; L-alanyl-L-glutamine; L-alanyl-L-glutamate; L-alanylglycine; L-alanyl-L-histidine; L-alanyl-L-leucine; L-alanyl-L-threonine; Allantoin; 4-Hydroxyalprazolam; 4-Hydroxyalprazolam Glucuronide; Alpha-Hydroxyalprazolam; Alpha-Hydroxyalprazolam Glucuronide; Desmethylalfentanil (AM14); Desmethylalfentanil Glucuronide (AM14 Glucuronide); AM1c (cyclosporine); AM1c-glucuronide (cyclosporine); N-(4-Hydroxyphenyl)Propanamide (AM5); N-(4-Hydroxyphenyl)Propanamide Glucuronide (AM5 Glucuronide); Desmethylnoralfentanil (AM6); Desmethylnoralfentanil Glucuronide (AM6 Glucuronide); Amiodarone; Carboxylamiodarone (M12); Carboxylamiodarone Glucuronide (M19); Amiodarone Glucuronide (M16); 4-Aminobenzoylglycine; 4-Aminobenzoylglycine Glucuronide; Oxidation Product Of M3 M6; Amantadine M6 Glucuronide; 7-Amino Nitrozepam; L-arabinose; Arbutin; L-arginine; L-asparagine; arsenite; arsenate; L-aspartate; atorvastatin-acid; atorvastatin-acyl-glucuronide / G2; atorvastatin-ether-glucuronide -G1; atorvastatin-lactone; atorvastatin-lactone-ether-glucuronide / G3; (Bis-(P-Hydroxyphenyl)-Pyridyl-2-Methane; Bis-(P-Hydroxy-Phenyl)-Pyridyl-2-Methane Glucuronide; BILR 355; BILR M10; BILR M12; BILR M14; BILR M15; BILR M16.
Boundary reactions, extracellular space, both ways: BILR M7; Bosentan; Bosentan Glucuronide; Biotin; butanesulfonate; benzoate; Benzoic Acid Glucuronide; Benzamide; calcium(2+); S-carboxy ibuprofen; S-carboxy ibuprofen glucuronide; Cob(I)alamin; Cob(II)alamin; Carbamazepine; Carbamazepine Glucuronide; Cadmium; CD6168; CD6168 Glucuronide; cellobiose; L-cysteinylglycine; Chloramphenicol; Chloramphenicol 3-Glucuronide; Choline; Cholate; Citrate; Chloride; Celecoxib; Carboxycelecoxib; Carboxycelecoxib Glucuronide; Celecoxib Glucuronide; Clopidogrel Carboxylic Acid; Clopidogrel Acyl-Beta-D-Glucuronide; Carbon dioxide; Co2+; L-Carnitine; cerivastatin-M1; cerivastatin-M23; cytosine; crotonobetaine; Cu2+; cerivastatin-M1-glucuronide; cerivastatin-M23-glucuronide; Cyanate; Cytidine; Clonazepam; Deaminated Amiodarone (M5); Deaminated Amiodarone Glucuronide (M14); 2-deoxyadenosine; Diclofenac; Diclofenac Acyl Glucuronide; deoxycholic acid; Deoxycytidine; Di-N-Desethylamiodarone (DDEA); Di-N-Desethylamiodarone Glucuronide Conjugate (DDEA_Glc); Desmethylastemizole; Desmethylastemozole Glucuronide; Gemcitabine; 2,2-Difluorodeoxyuridine; glycochenodeoxycholate; Deoxyguanosine; 5,6-Dihydro-5-fluorouracil; 2,3-dihydroxicinnamic acid; 3-(2,3-Dihydroxyphenyl)propanoate; Digoxin; Digoxin 16-Glucuronide; Deoxyinosine; Deleobuvir; Deleobuvir Glucuronide; Dimethylamine; Dimethyl sulfide; Dimethyl sulfoxide; 5-O-Desmethyl Donepezil; 6-O-Desmethyldonepezil; Donepezil Metabolite M11; Donepezil Metabolite M12; Donepezil Metabolite M13; Donepezil Metabolite M14; Donepezil Metabolite M9; Etravarine Dihydroxylated (M4, M5, M6); Etravarine Dihydroxylated Glucuronide; Dihydroxyvoriconazole; Dihydroxyvoriconazole Glucuronide; Dopamine; 2-deoxy-D-ribose; Deoxyuridine; Dextrorphan; Dextrorphan O-Glucuronide; Efavirenz; Efavirenz Glucuronide; Eltrombopag; Eltrombopag Glucuronide (M2); Eltrombopag M3 (Glucuronide Conjugate); Eltrombopag M4 (Glucuronide Conjugate); Estradiol c; 17beta-estradiol 3-glucosiduronic acid; Estriol c; 16-Glucuronide-estriol; Estrone cytosol; estrone 3-glucosiduronic acid; Ethanolamine; ethanesulfonate; Ethanol; Ezetimibe; Ezetimibe Glucuronide; formaldehyde; 5-Fluorocytosine; Fe2+; Fe3+; Ferrichrome; Folate; Formate; D-Fructose; D-Fructuronate; L-Fucose 1-phosphate; Fumarate; fluvastatin; fluvstatin-glucuronide; des-isopropyl-dihydro-fluvastatin-tetranor; des-isopropyl-dihydro-fluvastatin-tetranor-glucuronide; D-Glucose 6-phosphate; D-Galactose; D-Galactarate; D-Galactonate; galactitol; D-Galacturonate; D-Glucosamine; gamma-butyrobetaine; glycocholate; glucuronide-conjugate of 3-methoxy-acetaminophen; D-glucose; D-gluconate; D-glucarate(2-); D-glucuronate; L-glutamine; Galantamine; Galantamine Glucuronide; L-glutamate; Glycine; Glycyl-L-asparagine; Glycyl-L-aspartate; glycine betaine; Glycerol; Glycerol 3-phosphate; Gly-Cys; Glycyl-L-glutamine; Glycyl-L-glutamate; Glycylleucine; Glycyl-L-methionine; Glycylphenylalanine; Glycylproline.
Boundary reactions, extracellular space, both ways: Glycyl-L-tyrosine; Gemfibrozil; Gemfibrozil 1-O-Beta-Glucuronide; Gemfibrozil M1 (4-Ring Hydroxylated Metabolite); Gemfibrozil M2 (Benzyl Alcohol Metabolite); Gemfibrozil M3 (Benzoic Acid Metabolite); M3 Glucuronide; M2 Glucuronide; M1 Glucuronide; Guanosine; glucuronide-thiomethyl-acetaminophen conjugate; proton; Hydrogen; Water; Hexadecanoate (n-C16:0); hexanesulfonate; Hg2+; L-histidine; Hesperetin; Hesperetin 3,7-Diglucuronide; Hesperetin 3-O-Glucuronide (Aglycone Of Hesperidin); Hesperetin 3-O-Sulfate; Hesperetin 3-O-Glucuronide 7-Sulfate; Hesperetin 7-O-Glucuronide (Aglycone Of Hesperidin); Hesperetin 7-O-Sulfate; Hesperetin 7-O-Glucuronide 3-Sulfate; Hypoxanthine; ibuprofen-S; ibuprofen acyl glucuronide; L-Idonate; L-isoleucine; Indomethacin; Indomethacin Glucuronide; indole-3-acetate; Indole; Inosine; Indinavir; Indanyl Glucuronide M1; Isethionic acid; Isosorbide 5-Mononitrate; Isosorbide 5-Mononitrate 2-Beta-D-Glucuronide; potassium; Ketoprofen (2-(3-Benzoylphenyl)Propionic Acid); Ketoprofen Glucuronide; D-lactate; L-lactate; Lactulose; Lactose; L-leucine; Losartan-E3174/ losartan-M6; Losartan; Losartan-N1-glucuronide; Losartan-M4 (glucuronide derivative); Losartan-N2-glucuronide / Losartan-M7; L-lysine; L-malate; Maltose; Maltohexaose; maltotriose; D-Mannose; D-Mannose 6-phosphate; mannotriose (beta-1,4); Midazolam; Midazolam Glucuronide; Midazolam-Glucuronide; Melibiose; methanol; D-Methionine; L-methionine; L-methionyl-L-alanine; L-methionine-R-sulfoxide; L-Methionine Sulfoxide; magnesium; Misonidazole; Misonidazole Glucuronide; Mn2+; D-Mannitol; 3-(n-Morpholino)Propanesulfonic Acid; Menaquinone 7; Menaquinone 8; Morphine; Morphine 3-Glucuronide; Morphine 6-Glucuronide; methanesulfonate; Metronidazole; Metronidazole Beta-D-Glucuronide; Sodium; Nicotinate; Nicotinamide; Nitrosochloramphenicol; Ammonium; NMN; Nitrite; Nitrate; Nisoldipine (M5); Nisoldipine (M5) Glucuronide; Norverapamil; Norverapamil Glucuronide; Nitrazepam, Benzalin, Neozepam; O2; octadecanoate (n-C18:0); O-Desmethylepigalantamine; O-Desmethylepigalantamine Glucuronide; O-Desmethylgalantamine; O-Desmethylgalantamine Glucuronide; Etravarine Monohydroxylated (M1, M2, M3); Etravarine Monohydroxylated Glucuronide (M7); P-Hydroxyphenobarbital; Phenobarbital O-Glucuronide; Ornithine; oxalate(2-); phenylacetate; Lead; p-Cresol; L-phenylalanine; Protoheme; p-hydroxyphenylpropionic acid; 3-(3-Hydroxyphenyl)Propionate Glucuronide; Phenacetin Glucuronide; hydrogenphosphate; Pimelate; (R)-Pantothenate; Propionate; Diphosphate; Phenylpropanoate; L-proline; Probenecid; Probenecid Acyl Beta-D-Glucuronide; Prontosil; Prontosil Glucuronide; Propranolol; Propranolol Glucuronide; Paroxetine Mi; Paroxetine Mii; Paroxetine Mii Glucuronide; Paroxetine Mi Glucuronide; Putrescine; pitavastatin; pitavastatin-glucuronide; pravastatin; pravastatin glucuronide; Pyridoxamine; Pyridoxal; Pyridoxine; R406; Lactam N-Glucuronide Of R406; R529; Glucuronide R529; R788 (Fostamatinib); Regorafenib.
Boundary reactions, extracellular space, both ways: regorafenib-N-ß-glucuronide; Repaglinide; Repaglinide Acyl-Beta-D-Glucuronide; D-ribose; Riboflavin; L-Rhamnose; SKF 104557 (N-Despropyl Ropinirole); SKF 104557 Carbamyl Glucuronide; SKF 96990; SKF 96990 Glucuronide; Hydroxy Ropinirole; SKF 89124 Glucuronide; rosuvastatin; rosuvastatin-glucuronide; Salicin; Sb-611855 (Intermediate Of M3); Sb_Y (Intermediate Of M4); D-glucitol; SCH 488128; SCH 57871; SCH 57871 Glucuronide; selenate; selenite; D-serine; L-serine; Nw 1689 (N-Dealkylated Safinamide); Nw 1689 Acyl Glucuronide; Sulfathiazole; Sulfathiazole Glucuronide; Siroheme; simvastatin-acyl-glucuronide; 2-Sulfamoylacetylphenol; 2-Sulfamoylacetylphenol Glucuronide; simvastatin dihydroxy acid form; SN-38; SN38 glucuronide; sulfate; Spermidine; Sulfinpyrazone; Sulfinpyrazone Glucuronide; Sulfinpyrazone Sulfone; Sulfinpyrazone Sulfone Glucuronide; Sitagliptin; Sitagliptin M3 (Ether Glucuronide Conjugate Of A Hydroxylated Derivative); Sitagliptin M4 (N-Carbomyl Glucuronide Conjugate); Stachyose; Succinate; Sucrose; sulfoacetate; D-Tagaturonate; N-(2-Methyl-3-Chlorophenyl)-Anthranilic Acid; Taurine; taurocholate; taurochenodeoxycholate; Taurodeoxycholic acid; Troglitazone; Troglitazone Glucuronide; 5,6,7,8-Tetrahydrofolate; Thiamin; L-threonine; thiomethyl-sulphoxide-conjugate-acetaminophen; Thymidine; Tolfenamic Acid; Tolfenamic Acid 1A; Tolfenamic Acid 1B; Tolfenamic Acid 1X; Tolfenamic Acid 2; Tolfenamic Acid 2A; Tolfenamic Acid 3; Tolfenamic Acid 4; N-(2-Hydroxymethyl-3-Chlorophenyl)-Anthranilic Acid; N-(2-Hydroxymethyl-3-Chloro-4-Hydroxyphenyl)-Anthranilic Acid; N-(2-Formyl-3-Chlorophenyl) Anthranilic Acid; N-(2-Methyl-3- Chloro-4-Hydroxyphenyl)-Anthranilic Acid; Tolfenamic Acid M4A; N-(2-Methyl-3-Chloro-5-Hydroxyphenyl)-Anthranilic Acid; Tolfenamic Acid M5A; Tolfenamic Acid M5B; N-(2-Carboxy-3-Chlorophenyl)-Anthranilic Acid; N-(2-Methyl-3-Chloro-4-Metoxyphenyl)-Anthranilic Acid; Telmisartan; Telmisartan Glucuronide; trimethylamine; thiomethyl-conjugate-acetaminophen; Trimethylamine N-oxide; Tolcapone; Tolcapone N-Acetyl Amino Metabolite; Tolcapone N-Acetyl Amino Glucuronide; Tolcapone Amine Derivative; Tolcapone Amine Glucuronide; Tolcapone 3-Beta-D-Glucuronide; Tempol 1-O-Glucuronide And 4-O-Glucoside; Tempol 4-O-Glucoside; Tempol 4-O-Glucuronide; Tempol Hydroxylamine; Trehalose; L-tryptophan; thiomethyl-sulphoxide-acetaminophen-glucuronide; thiosulfate(2-); tetradecanoate (n-C14:0); L-tyrosine; uracil; Uridine; L-valine; Xanthine; xanthosine; aldehydo-D-xylose; Zinc.